One subsystem of m9-EX_glc__D_e10.0-deletion_crpContext_Model (extrevaro/e-merlin), a genome-scale metabolic model of Escherichia coli str. K-12 substr. MG1655: 169 reactions and 142 genes (part 1 of 2).
The model file names no subsystems; reactions are grouped by the subsystem or pathway that their identifiers have in BiGG, VMH, KEGG or MetaCyc, so a group may be only a fragment of its pathway.

1. 2-Acyl-sn-glycero-3-phosphatidate (n-C12:0) transporter via facilitated diffusion (periplasm)
   2-dodecanoyl-sn-glycerol 3-phosphate [periplasm] → 2-dodecanoyl-sn-glycerol 3-phosphate [cytosol]
   Genes: lplT [b2835]

2. 2-Acyl-sn-glycero-3-phosphatidate (n-C14:0) transporter via facilitated diffusion (periplasm)
   2-tetradecanoyl-sn-glycerol 3-phosphate [periplasm] → 2-tetradecanoyl-sn-glycerol 3-phosphate [cytosol]
   Genes: lplT [b2835]

3. 2-Acyl-sn-glycero-3-phosphatidate (n-C14:1) transporter via facilitated diffusion (periplasm)
   2-tetradec-7-enoyl-sn-glycerol 3-phosphate [periplasm] → 2-tetradec-7-enoyl-sn-glycerol 3-phosphate [cytosol]
   Genes: lplT [b2835]

4. 2-Acyl-sn-glycero-3-phosphatidate (n-C16:0) transporter via facilitated diffusion (periplasm)
   2-hexadecanoyl-sn-glycerol 3-phosphate [periplasm] → 2-hexadecanoyl-sn-glycerol 3-phosphate [cytosol]
   Genes: lplT [b2835]

5. 2-Acyl-sn-glycero-3-phosphatidate (n-C16:1) transporter via facilitated diffusion (periplasm)
   2-hexadec-9-enoyl-sn-glycerol 3-phosphate [periplasm] → 2-hexadec-9-enoyl-sn-glycerol 3-phosphate [cytosol]
   Genes: lplT [b2835]

6. 2-Acyl-sn-glycero-3-phosphatidate (n-C18:0) transporter via facilitated diffusion (periplasm)
   2-octadecanoyl-sn-glycerol 3-phosphate [periplasm] → 2-octadecanoyl-sn-glycerol 3-phosphate [cytosol]
   Genes: lplT [b2835]

7. 2-Acyl-sn-glycero-3-phosphatidate (n-C18:1) transporter via facilitated diffusion (periplasm)
   2-octadec-11-enoyl-sn-glycerol 3-phosphate [periplasm] → 2-octadec-11-enoyl-sn-glycerol 3-phosphate [cytosol]
   Genes: lplT [b2835]

8. 2-Acyl-sn-glycero-3-phosphoethanolamine (n-C12:0) transporter via facilitated diffusion (periplasm)
   2-Acyl-sn-glycero-3-phosphoethanolamine (n-C12:0) [periplasm] → 2-Acyl-sn-glycero-3-phosphoethanolamine (n-C12:0) [cytosol]
   Genes: lplT [b2835]

9. 2-Acyl-sn-glycero-3-phosphoethanolamine (n-C14:0) transporter via facilitated diffusion (periplasm)
   2-Acyl-sn-glycero-3-phosphoethanolamine (n-C14:0) [periplasm] → 2-Acyl-sn-glycero-3-phosphoethanolamine (n-C14:0) [cytosol]
   Genes: lplT [b2835]

10. 2-Acyl-sn-glycero-3-phosphoethanolamine (n-C14:1) transporter via facilitated diffusion (periplasm)
   2-Acyl-sn-glycero-3-phosphoethanolamine (n-C14:1) [periplasm] → 2-Acyl-sn-glycero-3-phosphoethanolamine (n-C14:1) [cytosol]
   Genes: lplT [b2835]

11. 2-Acyl-sn-glycero-3-phosphoethanolamine (n-C16:0) transporter via facilitated diffusion (periplasm)
   2-Acyl-sn-glycero-3-phosphoethanolamine (n-C16:0) [periplasm] → 2-Acyl-sn-glycero-3-phosphoethanolamine (n-C16:0) [cytosol]
   Genes: lplT [b2835]

12. 2-Acyl-sn-glycero-3-phosphoethanolamine (n-C16:1) transporter via facilitated diffusion (periplasm)
   2-Acyl-sn-glycero-3-phosphoethanolamine (n-C16:1) [periplasm] → 2-Acyl-sn-glycero-3-phosphoethanolamine (n-C16:1) [cytosol]
   Genes: lplT [b2835]

13. 2-Acyl-sn-glycero-3-phosphoethanolamine (n-C18:0) transporter via facilitated diffusion (periplasm)
   2-Acyl-sn-glycero-3-phosphoethanolamine (n-C18:0) [periplasm] → 2-Acyl-sn-glycero-3-phosphoethanolamine (n-C18:0) [cytosol]
   Genes: lplT [b2835]

14. 2-Acyl-sn-glycero-3-phosphoethanolamine (n-C18:1) transporter via facilitated diffusion (periplasm)
   2-Acyl-sn-glycero-3-phosphoethanolamine (n-C18:1) [periplasm] → 2-Acyl-sn-glycero-3-phosphoethanolamine (n-C18:1) [cytosol]
   Genes: lplT [b2835]

15. 2-Acyl-sn-glycero-3-phosphoglycerol (n-C12:0) transporter via facilitated diffusion (periplasm)
   2-Acyl-sn-glycero-3-phosphoglycerol (n-C12:0) [periplasm] → 2-Acyl-sn-glycero-3-phosphoglycerol (n-C12:0) [cytosol]
   Genes: lplT [b2835]

16. 2-Acyl-sn-glycero-3-phosphoglycerol (n-C14:0) transporter via facilitated diffusion (periplasm)
   2-Acyl-sn-glycero-3-phosphoglycerol (n-C14:0) [periplasm] → 2-Acyl-sn-glycero-3-phosphoglycerol (n-C14:0) [cytosol]
   Genes: lplT [b2835]

17. 2-Acyl-sn-glycero-3-phosphoglycerol (n-C14:1) transporter via facilitated diffusion (periplasm)
   2-Acyl-sn-glycero-3-phosphoglycerol (n-C14:1) [periplasm] → 2-Acyl-sn-glycero-3-phosphoglycerol (n-C14:1) [cytosol]
   Genes: lplT [b2835]

18. 2-Acyl-sn-glycero-3-phosphoglycerol (n-C16:0) transporter via facilitated diffusion (periplasm)
   2-Acyl-sn-glycero-3-phosphoglycerol (n-C16:0) [periplasm] → 2-Acyl-sn-glycero-3-phosphoglycerol (n-C16:0) [cytosol]
   Genes: lplT [b2835]

19. 2-Acyl-sn-glycero-3-phosphoglycerol (n-C16:1) transporter via facilitated diffusion (periplasm)
   2-Acyl-sn-glycero-3-phosphoglycerol (n-C16:1) [periplasm] → 2-Acyl-sn-glycero-3-phosphoglycerol (n-C16:1) [cytosol]
   Genes: lplT [b2835]

20. 2-Acyl-sn-glycero-3-phosphoglycerol (n-C18:0) transporter via facilitated diffusion (periplasm)
   2-Acyl-sn-glycero-3-phosphoglycerol (n-C18:0) [periplasm] → 2-Acyl-sn-glycero-3-phosphoglycerol (n-C18:0) [cytosol]
   Genes: lplT [b2835]

21. 2-Acyl-sn-glycero-3-phosphoglycerol (n-C18:1) transporter via facilitated diffusion (periplasm)
   2-Acyl-sn-glycero-3-phosphoglycerol (n-C18:1) [periplasm] → 2-Acyl-sn-glycero-3-phosphoglycerol (n-C18:1) [cytosol]
   Genes: lplT [b2835]

22. 5-Methylthio-D-ribose transport via proton symport (periplasm)
   5-Methylthio-D-ribose [cytosol] + H+ [cytosol] → 5-Methylthio-D-ribose [periplasm] + H+ [periplasm]

23. Acetoacetate transport via proton symport  (periplasm)
   Acetoacetate [periplasm] + H+ [periplasm] ⇌ Acetoacetate [cytosol] + H+ [cytosol]
   Genes: atoE [b2223]

24. N-acetylneuraminate proton symport (periplasm)
   N-Acetylneuraminate [periplasm] + H+ [periplasm] → N-Acetylneuraminate [cytosol] + H+ [cytosol]
   Genes: nanT [b3224]

25. 5-Dehydro-D-gluconate transport via proton symport, reversible (periplasm)
   5-Dehydro-D-gluconate [periplasm] + H+ [periplasm] ⇌ 5-Dehydro-D-gluconate [cytosol] + H+ [cytosol]
   Genes: idnT [b4265]

26. O-Acetyl-L-serine export via facilitated transport
   O-Acetyl-L-serine [cytosol] → O-Acetyl-L-serine [periplasm]
   Genes: eamA [b1533] or eamB [b2578]

27. Acetate reversible transport via proton symport (periplasm)
   Acetate [periplasm] + H+ [periplasm] ⇌ Acetate [cytosol] + H+ [cytosol]

28. D-alanyl-D-alanine (DalaDala) transport via ABC system (periplasm)
   D-Alanyl-D-alanine [periplasm] + ATP C10H12N5O13P3 [cytosol] + H2O [cytosol] → ADP C10H12N5O10P2 [cytosol] + D-Alanyl-D-alanine [cytosol] + H+ [cytosol] + Phosphate [cytosol]
   Genes: (ddpF [b1483] and ddpD [b1484] and ddpC [b1485] and ddpB [b1486] and ddpA [b1487]) or (dppF [b3540] and dppD [b3541] and dppC [b3542] and dppB [b3543] and dppA [b3544])

29. L-alanine transport in via proton symport (periplasm)
   L-Alanine [periplasm] + H+ [periplasm] → L-Alanine [cytosol] + H+ [cytosol]
   Genes: cycA [b4208]

30. L-alanine transport in via proton symport (periplasm)
   L-Alanine [periplasm] + H+ [periplasm] ⇌ L-Alanine [cytosol] + H+ [cytosol]

31. L-alanine transport in via sodium symport (periplasm)
   L-Alanine [periplasm] + Sodium [periplasm] → L-Alanine [cytosol] + Sodium [cytosol]
   Genes: yaaJ [b0007]

32. D-allose transport via ABC system (periplasm)
   D-Allose [periplasm] + ATP C10H12N5O13P3 [cytosol] + H2O [cytosol] → ADP C10H12N5O10P2 [cytosol] + D-Allose [cytosol] + H+ [cytosol] + Phosphate [cytosol]
   Genes: alsC [b4086] and alsA [b4087] and alsB [b4088]

33. L-asparate transport via proton symport (3 H) (periplasm)
   L-Aspartate [periplasm] + 3 H+ [periplasm] → L-Aspartate [cytosol] + 3 H+ [cytosol]
   Genes: dcuB [b4123] or dcuA [b4138]

34. Cob(1)alamin transport via ABC system (periplasm), EC 3.6.3.33
   ATP C10H12N5O13P3 [cytosol] + Cob(I)alamin [periplasm] + H2O [cytosol] → ADP C10H12N5O10P2 [cytosol] + Cob(I)alamin [cytosol] + H+ [cytosol] + Phosphate [cytosol]
   Genes: btuF [b0158] and btuD [b1709] and btuC [b1711]

35. Beta-alanine transport in via proton symport (periplasm)
   Beta-Alanine [periplasm] + H+ [periplasm] → Beta-Alanine [cytosol] + H+ [cytosol]
   Genes: cycA [b4208]

36. Butanesulfonate transport via ABC system (periplasm)
   ATP C10H12N5O13P3 [cytosol] + Butanesulfonate [periplasm] + H2O [cytosol] → ADP C10H12N5O10P2 [cytosol] + Butanesulfonate [cytosol] + H+ [cytosol] + Phosphate [cytosol]
   Genes: (tauA [b0365] and tauB [b0366] and tauC [b0367]) or (ssuB [b0933] and ssuC [b0934] and ssuA [b0936])

37. Choline transport via ABC system (periplasm)
   ATP C10H12N5O13P3 [cytosol] + Choline C5H14NO [periplasm] + H2O [cytosol] → ADP C10H12N5O10P2 [cytosol] + Choline C5H14NO [cytosol] + H+ [cytosol] + Phosphate [cytosol]
   Genes: yehW [b2128] and yehX [b2129] and yehY [b2130] and osmF [b2131]

38. Choline transport via proton symport (periplasm)
   Choline C5H14NO [periplasm] + H+ [periplasm] → Choline C5H14NO [cytosol] + H+ [cytosol]
   Genes: betT [b0314] or yeaV [b1801]

39. Butyrate transport via proton symport, reversible (periplasm)
   Butyrate (n-C4:0) [periplasm] + H+ [periplasm] ⇌ Butyrate (n-C4:0) [cytosol] + H+ [cytosol]
   Genes: atoE [b2223]

40. CO2 transporter via diffusion (periplasm)
   CO2 [periplasm] ⇌ CO2 [cytosol]
   Genes: none (spontaneous)

41. Cyanate transport via proton symport (periplasm)
   Cyanate [periplasm] + H+ [periplasm] → Cyanate [cytosol] + H+ [cytosol]
   Genes: cynX [b0341]

42. L-cysteine export via ABC system (cytoplasm to periplasm), EC 3.6.3.21
   ATP C10H12N5O13P3 [cytosol] + L-Cysteine [cytosol] + H2O [cytosol] → ADP C10H12N5O10P2 [cytosol] + L-Cysteine [periplasm] + H+ [cytosol] + Phosphate [cytosol]
   Genes: cydC [b0886] and cydD [b0887]

43. L-cysteine export via facilitated transport
   L-Cysteine [cytosol] → L-Cysteine [periplasm]
   Genes: eamA [b1533] or eamB [b2578]

44. L-carnitine outward transport (H+ antiport)
   L-Carnitine [periplasm] + H+ [periplasm] ⇌ L-Carnitine [cytosol] + H+ [cytosol]
   Genes: proP [b4111]

45. Carnitine/butyrobetaine antiporter (periplasm)
   L-Carnitine [periplasm] + Gamma-butyrobetaine [cytosol] → L-Carnitine [cytosol] + Gamma-butyrobetaine [periplasm]
   Genes: caiT [b0040]

46. D-lactate transport via proton symport (periplasm)
   H+ [periplasm] + D-Lactate [periplasm] ⇌ H+ [cytosol] + D-Lactate [cytosol]
   Genes: glcA [b2975] or lldP [b3603]

47. Cronobetaine outward transport (H+ antiport)
   Crotonobetaine [periplasm] + H+ [periplasm] ⇌ Crotonobetaine [cytosol] + H+ [cytosol]
   Genes: proP [b4111]

48. D-alanine transport in via proton symport (periplasm)
   D-Alanine [periplasm] + H+ [periplasm] → D-Alanine [cytosol] + H+ [cytosol]
   Genes: cycA [b4208]

49. 2-dehydro-3-deoxy-D-gluconate transport via proton symport, reversible (periplasm)
   2-Dehydro-3-deoxy-D-gluconate [periplasm] + H+ [periplasm] ⇌ 2-Dehydro-3-deoxy-D-gluconate [cytosol] + H+ [cytosol]
   Genes: kdgT [b3909]

50. Arginine/agmatine antiport (periplasm)
   Agmatine [cytosol] + L-Arginine [periplasm] ⇌ Agmatine [periplasm] + L-Arginine [cytosol]
   Genes: adiC [b4115]

51. D-serine transport in via proton symport (periplasm)
   H+ [periplasm] + D-Serine [periplasm] → H+ [cytosol] + D-Serine [cytosol]
   Genes: cycA [b4208]

52. Fructose-6-phosphate transport via phosphate antiport (periplasm)
   D-Fructose 6-phosphate [periplasm] + 2 Phosphate [cytosol] → D-Fructose 6-phosphate [cytosol] + 2 Phosphate [periplasm]
   Genes: uhpT [b3666]

53. Fructoselysine transport via proton symport (periplasm)
   Fructoselysine [periplasm] + H+ [periplasm] → Fructoselysine [cytosol] + H+ [cytosol]
   Genes: frlA [b3370]

54. D-fructose transport via PEP:Pyr PTS (periplasm)
   D-Fructose [periplasm] + Phosphoenolpyruvate [cytosol] → D-Fructose 1-phosphate [cytosol] + Pyruvate [cytosol]
   Genes: fruA [b2167] and fruB [b2169] and ptsH [b2415] and ptsI [b2416]

55. Fumarate transport via proton symport (3 H) (periplasm)
   Fumarate [periplasm] + 3 H+ [periplasm] → Fumarate [cytosol] + 3 H+ [cytosol]
   Genes: dcuC [b0621] or dcuB [b4123] or dcuA [b4138]

56. Sn-glycerol-3-phosphocholine transport via ABC system (periplasm)
   ATP C10H12N5O13P3 [cytosol] + Sn-Glycero-3-phosphocholine [periplasm] + H2O [cytosol] → ADP C10H12N5O10P2 [cytosol] + Sn-Glycero-3-phosphocholine [cytosol] + H+ [cytosol] + Phosphate [cytosol]
   Genes: ugpC [b3450] and ugpE [b3451] and ugpA [b3452] and ugpB [b3453]

57. Sn-glycerol-3-phosphoethanolamine transport via ABC system (periplasm)
   ATP C10H12N5O13P3 [cytosol] + Sn-Glycero-3-phosphoethanolamine [periplasm] + H2O [cytosol] → ADP C10H12N5O10P2 [cytosol] + Sn-Glycero-3-phosphoethanolamine [cytosol] + H+ [cytosol] + Phosphate [cytosol]
   Genes: ugpC [b3450] and ugpE [b3451] and ugpA [b3452] and ugpB [b3453]

58. Sn-glycerol-3-phosphoglycerol transport via ABC system (periplasm)
   ATP C10H12N5O13P3 [cytosol] + Glycerophosphoglycerol [periplasm] + H2O [cytosol] → ADP C10H12N5O10P2 [cytosol] + Glycerophosphoglycerol [cytosol] + H+ [cytosol] + Phosphate [cytosol]
   Genes: ugpC [b3450] and ugpE [b3451] and ugpA [b3452] and ugpB [b3453]

59. Sn-glycerol-3-phosphoethanolamine transport via ABC system (periplasm)
   ATP C10H12N5O13P3 [cytosol] + Sn-Glycero-3-phospho-1-inositol [periplasm] + H2O [cytosol] → ADP C10H12N5O10P2 [cytosol] + Sn-Glycero-3-phospho-1-inositol [cytosol] + H+ [cytosol] + Phosphate [cytosol]
   Genes: ugpC [b3450] and ugpE [b3451] and ugpA [b3452] and ugpB [b3453]

60. Sn-glycerol-3-phosphoserine transport via ABC system (periplasm)
   ATP C10H12N5O13P3 [cytosol] + Glycerophosphoserine [periplasm] + H2O [cytosol] → ADP C10H12N5O10P2 [cytosol] + Glycerophosphoserine [cytosol] + H+ [cytosol] + Phosphate [cytosol]
   Genes: ugpC [b3450] and ugpE [b3451] and ugpA [b3452] and ugpB [b3453]

61. Glucose-6-phosphate transport via phosphate antiport (periplasm)
   D-Glucose 6-phosphate [periplasm] + 2 Phosphate [cytosol] → D-Glucose 6-phosphate [cytosol] + 2 Phosphate [periplasm]
   Genes: uhpT [b3666]

62. D-gluconate transport via proton symport, reversible (periplasm)
   D-Gluconate [periplasm] + H+ [periplasm] ⇌ D-Gluconate [cytosol] + H+ [cytosol]
   Genes: gntT [b3415] or idnT [b4265] or gntP [b4321] or gntU [b4476]

63. L-galactonate transport via proton symport (periplasm)
   L-Galactonate [periplasm] + H+ [periplasm] → L-Galactonate [cytosol] + H+ [cytosol]
   Genes: lgoT [b4356]

64. D-galactonate transport via proton symport (periplasm)
   D-Galactonate [periplasm] + H+ [periplasm] → D-Galactonate [cytosol] + H+ [cytosol]
   Genes: dgoT [b3691]

65. D-galactarte transport via proton symport, reversible (periplasm)
   D-Galactarate [periplasm] + H+ [periplasm] ⇌ D-Galactarate [cytosol] + H+ [cytosol]
   Genes: gudP [b2789] or garP [b3127]

66. D-glucarate transport via proton symport, reversible (periplasm)
   D-Glucarate [periplasm] + H+ [periplasm] ⇌ D-Glucarate [cytosol] + H+ [cytosol]
   Genes: gudP [b2789] or garP [b3127]

67. D-glucuronate transport via proton symport, reversible (periplasm)
   D-Glucuronate [periplasm] + H+ [periplasm] ⇌ D-Glucuronate [cytosol] + H+ [cytosol]
   Genes: exuT [b3093] or kdgT [b3909]

68. D-galacturonate transport via proton symport, reversible (periplasm)
   D-Galacturonate [periplasm] + H+ [periplasm] ⇌ D-Galacturonate [cytosol] + H+ [cytosol]
   Genes: exuT [b3093]

69. D-glucose transport via PEP:Pyr PTS (periplasm)
   D-Glucose [periplasm] + Phosphoenolpyruvate [cytosol] → D-Glucose 6-phosphate [cytosol] + Pyruvate [cytosol]
   Genes: (ptsG [b1101] and ptsH [b2415] and ptsI [b2416] and crr [b2417]) or (malX [b1621] and ptsH [b2415] and ptsI [b2416] and crr [b2417]) or (manX [b1817] and manY [b1818] and manZ [b1819] and ptsH [b2415] and ptsI [b2416])

70. D-glucose transport in via proton symport (periplasm)
   D-Glucose [periplasm] + H+ [periplasm] → D-Glucose [cytosol] + H+ [cytosol]
   Genes: galP [b2943]

71. D-galactose transport in via proton symport (periplasm)
   D-Galactose [periplasm] + H+ [periplasm] → D-Galactose [cytosol] + H+ [cytosol]
   Genes: galP [b2943]

72. D-Glucosamine 6-phosphate transport via phosphate antiport (periplasm)
   D-Glucosamine 6-phosphate [periplasm] + 2 Phosphate [cytosol] → D-Glucosamine 6-phosphate [cytosol] + 2 Phosphate [periplasm]
   Genes: uhpT [b3666]

73. Na+/glutamate symport (periplasm)
   L-Glutamate [periplasm] + Sodium [periplasm] → L-Glutamate [cytosol] + Sodium [cytosol]
   Genes: gltS [b3653]

74. 4-aminobutyrate/glutamate antiport (periplasm)
   4-Aminobutanoate [cytosol] + L-Glutamate [periplasm] ⇌ 4-Aminobutanoate [periplasm] + L-Glutamate [cytosol]
   Genes: gadC [b1492]

75. 4-aminobutyrate transport in via proton symport (periplasm)
   4-Aminobutanoate [periplasm] + H+ [periplasm] → 4-Aminobutanoate [cytosol] + H+ [cytosol]
   Genes: gabP [b2663]

76. Glyceraldehyde facilitated diffusion (periplasm)
   D-Glyceraldehyde [periplasm] ⇌ D-Glyceraldehyde [cytosol]
   Genes: glpF [b3927]

77. Glycine betaine transport via ABC system (periplasm)
   ATP C10H12N5O13P3 [cytosol] + Glycine betaine [periplasm] + H2O [cytosol] → ADP C10H12N5O10P2 [cytosol] + Glycine betaine [cytosol] + H+ [cytosol] + Phosphate [cytosol]
   Genes: yehW [b2128] and yehX [b2129] and yehY [b2130] and osmF [b2131]

78. Glycine betaine transport via proton symport (periplasm)
   Glycine betaine [periplasm] + H+ [periplasm] → Glycine betaine [cytosol] + H+ [cytosol]
   Genes: yeaV [b1801] or proP [b4111]

79. Sn-Glycerol 2-phosphate transport via ABC system (periplasm)
   ATP C10H12N5O13P3 [cytosol] + Glycerol 2-phosphate [periplasm] + H2O [cytosol] → ADP C10H12N5O10P2 [cytosol] + Glycerol 2-phosphate [cytosol] + H+ [cytosol] + Phosphate [cytosol]
   Genes: ugpC [b3450] and ugpE [b3451] and ugpA [b3452] and ugpB [b3453]

80. Sn-Glycerol 3-phosphate transport via ABC system (periplasm), EC 3.6.3.20
   ATP C10H12N5O13P3 [cytosol] + Glycerol 3-phosphate [periplasm] + H2O [cytosol] → ADP C10H12N5O10P2 [cytosol] + Glycerol 3-phosphate [cytosol] + H+ [cytosol] + Phosphate [cytosol]
   Genes: ugpC [b3450] and ugpE [b3451] and ugpA [b3452] and ugpB [b3453]

81. Glycerol-3-phosphate : phosphate antiporter (periplasm)
   Glycerol 3-phosphate [periplasm] + Phosphate [cytosol] → Glycerol 3-phosphate [cytosol] + Phosphate [periplasm]
   Genes: glpT [b2240]

82. D-glycerate transport via proton symport, reversible (periplasm)
   (R)-Glycerate [periplasm] + H+ [periplasm] ⇌ (R)-Glycerate [cytosol] + H+ [cytosol]
   Genes: gudP [b2789] or garP [b3127]

83. H2O transport via diffusion (periplasm)
   H2O [periplasm] ⇌ H2O [cytosol]
   Genes: aqpZ [b0875] (can also be spontaneous)

84. Glycolate transport via proton symport, reversible (periplasm)
   Glycolate C2H3O3 [periplasm] + H+ [periplasm] ⇌ Glycolate C2H3O3 [cytosol] + H+ [cytosol]
   Genes: glcA [b2975] or lldP [b3603]

85. Glycerol transport via channel (periplasm)
   Glycerol [cytosol] ⇌ Glycerol [periplasm]
   Genes: glpF [b3927] (can also be spontaneous)

86. Glycine transport in via proton symport (periplasm)
   Glycine [periplasm] + H+ [periplasm] → Glycine [cytosol] + H+ [cytosol]
   Genes: yeaV [b1801] or cycA [b4208]

87. 3-hydroxycinnamic acid transport via proton symport, reversible (periplasm)
   3-hydroxycinnamic acid [periplasm] + H+ [periplasm] ⇌ 3-hydroxycinnamic acid [cytosol] + H+ [cytosol]
   Genes: mhpT [b0353]

88. Glycine transport in via sodium symport (periplasm)
   Glycine [periplasm] + Sodium [periplasm] → Glycine [cytosol] + Sodium [cytosol]
   Genes: yaaJ [b0007]

89. Hexanoate transport via proton symport, reversible (periplasm)
   H+ [periplasm] + Hexanoate (n-C6:0) [periplasm] ⇌ H+ [cytosol] + Hexanoate (n-C6:0) [cytosol]
   Genes: atoE [b2223]

90. 3-(3-hydroxyphenyl)propionate transport via proton symport, reversible (periplasm)
   3-(3-hydroxy-phenyl)propionate [periplasm] + H+ [periplasm] ⇌ 3-(3-hydroxy-phenyl)propionate [cytosol] + H+ [cytosol]
   Genes: mhpT [b0353]

91. Isethionate transport via ABC system (periplasm)
   ATP C10H12N5O13P3 [cytosol] + H2O [cytosol] + Isethionic acid [periplasm] → ADP C10H12N5O10P2 [cytosol] + H+ [cytosol] + Isethionic acid [cytosol] + Phosphate [cytosol]
   Genes: (tauA [b0365] and tauB [b0366] and tauC [b0367]) or (ssuB [b0933] and ssuC [b0934] and ssuA [b0936])

Subsystem: Transport, Inner Membrane